Citric Acid Cycle in an organism or community that the file does not name
Subsystem of iECUMN_1333 (pascalaldo/bigg_models_data), a genome-scale metabolic model of an organism or community that the file does not name. It holds 14 reactions and 21 genes.
The model file names no subsystems; reactions are grouped by the subsystem or pathway that their identifiers have in BiGG, VMH, KEGG or MetaCyc, so a group may be only a fragment of its pathway.

- 2-Demethylmenaquinol 8 + Fumarate → 2-Demethylmenaquinone 8 + Succinate in the cytosol. fumarate reductase (EC 1.3.99.1), encoded by ECUMN_4687 and ECUMN_4688 and ECUMN_4689 and ECUMN_4690.
- ATP + CoA + Succinate ⇌ ADP + Phosphate + Succinyl-CoA in the cytosol. succinyl-CoA synthetase (ADP-forming) (EC 6.2.1.5), encoded by ECUMN_0805 and ECUMN_0806.
- Fumarate + H2O ⇌ L-Malate in the cytosol. fumarase (EC 4.2.1.2), encoded by ECUMN_1901 or ECUMN_1900.
- L-Malate + NAD+ ⇌ H+ + NADH + Oxaloacetate in the cytosol. malate dehydrogenase (EC 1.1.1.299, 1.1.1.37), encoded by ECUMN_3710.
- Acetyl-CoA + H2O + Oxaloacetate → Citrate + CoA + H+ in the cytosol. citrate synthase (EC 2.3.3.1, 2.3.3.16, 2.3.3.3), encoded by ECUMN_0798.
- Citrate ⇌ cis-Aconitate + H2O in the cytosol. aconitase (half-reaction A, Citrate hydro-lyase) (EC 4.2.1.3), encoded by ECUMN_0115 or ECUMN_1578.
- cis-Aconitate + H2O ⇌ Isocitrate in the cytosol. aconitase (half-reaction B, Isocitrate hydro-lyase) (EC 4.2.1.3), encoded by ECUMN_0115 or ECUMN_1578.
- Isocitrate + NADP+ ⇌ 2-Oxoglutarate + CO2 + NADPH in the cytosol. isocitrate dehydrogenase (NADP) (EC 1.1.1.42), encoded by ECUMN_1380.
- 2-Oxoglutarate + CoA + NAD+ → CO2 + NADH + Succinyl-CoA in the cytosol. 2-Oxogluterate dehydrogenase (EC 1.2.1.52, 1.2.4.2, 1.8.1.4), encoded by ECUMN_0113 and ECUMN_0803 and ECUMN_0804.
- Citrate → Acetate + Oxaloacetate in the cytosol. Citrate lyase (EC 4.1.3.6), encoded by (ECUMN_0708 and ECUMN_0709 and ECUMN_0710) and ECUMN_0707.
- L-Malate + O2 ⇌ Hydrogen peroxide + Oxaloacetate in the cytosol. malate oxidase (EC 1.1.5.4), no gene assigned.
- L-Malate + Ubiquinone-8 → Oxaloacetate + Ubiquinol-8 in the cytosol. Malate dehydrogenase (ubiquinone 8 as acceptor), encoded by ECUMN_2546.
- L-Malate + Menaquinone 8 → Menaquinol 8 + Oxaloacetate in the cytosol. Malate dehydrogenase (menaquinone 8 as acceptor), encoded by ECUMN_2546.
- Fumarate + Menaquinol 8 → Menaquinone 8 + Succinate in the cytosol. fumarate reductase, encoded by ECUMN_4687 and ECUMN_4688 and ECUMN_4689 and ECUMN_4690.

Genes: ECUMN_0115, ECUMN_1578, ECUMN_0113, ECUMN_0803, ECUMN_0804, ECUMN_0708, ECUMN_0709, ECUMN_0710, ECUMN_0707, ECUMN_0798, ECUMN_4687, ECUMN_4688, ECUMN_4689, ECUMN_4690, ECUMN_1901, ECUMN_1900, ECUMN_1380, ECUMN_3710, ECUMN_2546, ECUMN_0805, ECUMN_0806